# Biosynthesis of amino acids - Rhizobium lusitanum
KEGG pathway rls01230
Organism: Rhizobium lusitanum (Prokaryotes > Bacteria > Alphaproteobacteria > Rhizobium)
Genes are placed on KEGG's reference pathway by orthology. The organism may not use every step.
Class: Pathway map

[Valine/isoleucine biosynthesis, pyruvate => valine / 2-oxobutanoate => isoleucine (module M00019, complete in this genome)]
1. Pyruvate => (S)-2-Acetolactate. (S)-2-Acetolactate + CO2 <=> 2 Pyruvate (R00226, EC 2.2.1.6). Catalysed by acetolactate synthase I/II/III large subunit: HB780_13730, HB780_17670, HB780_18175; acetolactate synthase I/III small subunit: ilvN (HB780_17665).
2. (S)-2-Acetolactate <=> 3-Hydroxy-3-methyl-2-oxobutanoic acid (R05071, EC 1.1.1.86). Catalysed by ketol-acid reductoisomerase: ilvC (HB780_17540).
3. 3-Hydroxy-3-methyl-2-oxobutanoic acid => (R)-2,3-Dihydroxy-3-methylbutanoate. (R)-2,3-Dihydroxy-3-methylbutanoate + NADP+ <=> 3-Hydroxy-3-methyl-2-oxobutanoic acid + NADPH + H+ (R04440, EC 1.1.1.86). Catalysed by ketol-acid reductoisomerase: ilvC.
Alternative to steps 2-3: (S)-2-Acetolactate => (R)-2,3-Dihydroxy-3-methylbutanoate. (R)-2,3-Dihydroxy-3-methylbutanoate + NADP+ <=> (S)-2-Acetolactate + NADPH + H+ (R04439, EC 1.1.1.86). Catalysed by ketol-acid reductoisomerase: ilvC.
4. (R)-2,3-Dihydroxy-3-methylbutanoate => 3-Methyl-2-oxobutanoic acid. (R)-2,3-Dihydroxy-3-methylbutanoate <=> 3-Methyl-2-oxobutanoic acid + H2O (R04441, EC 4.2.1.9). Catalysed by dihydroxy-acid dehydratase: ilvD (HB780_14340).
5. 3-Methyl-2-oxobutanoic acid <=> L-Valine. L-Valine + 2-Oxoglutarate <=> 3-Methyl-2-oxobutanoic acid + L-Glutamate (R01214, EC 2.6.1.42). Catalysed by branched-chain amino acid aminotransferase: HB780_04425, HB780_30910.
6. New starting compound: 2-Oxobutanoate => (S)-2-Aceto-2-hydroxybutanoate. Pyruvate + 2-Oxobutanoate <=> (S)-2-Aceto-2-hydroxybutanoate + CO2 (R08648, EC 2.2.1.6). Catalysed by acetolactate synthase I/II/III large subunit: HB780_13730, HB780_17670, HB780_18175; acetolactate synthase I/III small subunit: ilvN.
7. (S)-2-Aceto-2-hydroxybutanoate <=> (R)-3-Hydroxy-3-methyl-2-oxopentanoate (R05069, EC 1.1.1.86). Catalysed by ketol-acid reductoisomerase: ilvC.
8. (R)-3-Hydroxy-3-methyl-2-oxopentanoate => (R)-2,3-Dihydroxy-3-methylpentanoate. (R)-2,3-Dihydroxy-3-methylpentanoate + NADP+ <=> (R)-3-Hydroxy-3-methyl-2-oxopentanoate + NADPH + H+ (R05068, EC 1.1.1.86). Catalysed by ketol-acid reductoisomerase: ilvC.
9. (R)-2,3-Dihydroxy-3-methylpentanoate => (S)-3-Methyl-2-oxopentanoic acid. (R)-2,3-Dihydroxy-3-methylpentanoate <=> (S)-3-Methyl-2-oxopentanoic acid + H2O (R05070, EC 4.2.1.9). Catalysed by dihydroxy-acid dehydratase: ilvD.
10. (S)-3-Methyl-2-oxopentanoic acid <=> L-Isoleucine. L-Isoleucine + 2-Oxoglutarate <=> (S)-3-Methyl-2-oxopentanoic acid + L-Glutamate (R02199, EC 2.6.1.42). Catalysed by branched-chain amino acid aminotransferase: HB780_04425, HB780_30910.

[Lysine biosynthesis, succinyl-DAP pathway, aspartate => lysine (module M00016, complete in this genome)]
1. L-Aspartate => 4-Phospho-L-aspartate. ATP + L-Aspartate <=> ADP + 4-Phospho-L-aspartate (R00480, EC 2.7.2.4). Catalysed by aspartate kinase: HB780_23055.
2. 4-Phospho-L-aspartate => L-Aspartate 4-semialdehyde. L-Aspartate 4-semialdehyde + Orthophosphate + NADP+ <=> 4-Phospho-L-aspartate + NADPH + H+ (R02291, EC 1.2.1.11). Catalysed by aspartate-semialdehyde dehydrogenase: HB780_25695.
3. L-Aspartate 4-semialdehyde => (2S,4S)-4-Hydroxy-2,3,4,5-tetrahydrodipicolinate. L-Aspartate 4-semialdehyde + Pyruvate <=> (2S,4S)-4-Hydroxy-2,3,4,5-tetrahydrodipicolinate + H2O (R10147, EC 4.3.3.7). Catalysed by 4-hydroxy-tetrahydrodipicolinate synthase: HB780_03815, HB780_04040, HB780_04370, dapA (HB780_04925), HB780_08340, HB780_11530, HB780_12125, dapA (HB780_14375), HB780_22120, HB780_31570.
4. (2S,4S)-4-Hydroxy-2,3,4,5-tetrahydrodipicolinate => 2,3,4,5-Tetrahydrodipicolinate. 2,3,4,5-Tetrahydrodipicolinate + NAD+ + H2O <=> (2S,4S)-4-Hydroxy-2,3,4,5-tetrahydrodipicolinate + NADH + H+ (R04198, EC 1.17.1.8). Catalysed by 4-hydroxy-tetrahydrodipicolinate reductase: HB780_26850. Alternatively: 2,3,4,5-Tetrahydrodipicolinate + NADP+ + H2O <=> (2S,4S)-4-Hydroxy-2,3,4,5-tetrahydrodipicolinate + NADPH + H+ (R04199, EC 1.17.1.8). Catalysed by 4-hydroxy-tetrahydrodipicolinate reductase: HB780_26850.
5. 2,3,4,5-Tetrahydrodipicolinate => N-Succinyl-2-L-amino-6-oxoheptanedioate. Succinyl-CoA + 2,3,4,5-Tetrahydrodipicolinate + H2O <=> CoA + N-Succinyl-2-L-amino-6-oxoheptanedioate (R04365, EC 2.3.1.117). Catalysed by 2,3,4,5-tetrahydropyridine-2,6-dicarboxylate N-succinyltransferase: dapD (HB780_28270).
6. N-Succinyl-2-L-amino-6-oxoheptanedioate => N-Succinyl-LL-2,6-diaminoheptanedioate. N-Succinyl-LL-2,6-diaminoheptanedioate + 2-Oxoglutarate <=> N-Succinyl-2-L-amino-6-oxoheptanedioate + L-Glutamate (R04475, EC 2.6.1.17). Catalysed by acetylornithine/N-succinyldiaminopimelate aminotransferase: HB780_28590.
7. N-Succinyl-LL-2,6-diaminoheptanedioate => LL-2,6-Diaminoheptanedioate. N-Succinyl-LL-2,6-diaminoheptanedioate + H2O <=> Succinate + LL-2,6-Diaminoheptanedioate (R02734, EC 3.5.1.18). Catalysed by succinyl-diaminopimelate desuccinylase: HB780_11015, dapE (HB780_28265).
8. LL-2,6-Diaminoheptanedioate <=> meso-2,6-Diaminoheptanedioate (R02735, EC 5.1.1.7). Catalysed by diaminopimelate epimerase: HB780_24120.
9. meso-2,6-Diaminoheptanedioate => L-Lysine. meso-2,6-Diaminoheptanedioate <=> L-Lysine + CO2 (R00451, EC 4.1.1.20). Catalysed by diaminopimelate decarboxylase: HB780_03025, lysA (HB780_11130), HB780_12790, lysA (HB780_23295).

[Histidine biosynthesis, PRPP => histidine (module M00026, complete in this genome)]
1. 5-Phospho-alpha-D-ribose 1-diphosphate => 1-(5-Phospho-D-ribosyl)-ATP. 1-(5-Phospho-D-ribosyl)-ATP + Diphosphate <=> ATP + 5-Phospho-alpha-D-ribose 1-diphosphate (R01071, EC 2.4.2.17). Catalysed by ATP phosphoribosyltransferase: HB780_29655; ATP phosphoribosyltransferase regulatory subunit: HB780_29650.
2. 1-(5-Phospho-D-ribosyl)-ATP => Phosphoribosyl-AMP. 1-(5-Phospho-D-ribosyl)-ATP + H2O <=> Phosphoribosyl-AMP + Diphosphate (R04035, EC 3.6.1.31). Catalysed by phosphoribosyl-ATP pyrophosphohydrolase: HB780_26040.
3. Phosphoribosyl-AMP => 5-(5-Phospho-D-ribosylaminoformimino)-1-(5-phosphoribosyl)-imidazole-4-carboxamide. Phosphoribosyl-AMP + H2O <=> 5-(5-Phospho-D-ribosylaminoformimino)-1-(5-phosphoribosyl)-imidazole-4-carboxamide (R04037, EC 3.5.4.19). Catalysed by phosphoribosyl-AMP cyclohydrolase: hisI (HB780_16065).
4. 5-(5-Phospho-D-ribosylaminoformimino)-1-(5-phosphoribosyl)-imidazole-4-carboxamide <=> N-(5'-Phospho-D-1'-ribulosylformimino)-5-amino-1-(5''-phospho-D-ribosyl)-4-imidazolecarboxamide (R04640, EC 5.3.1.16). Catalysed by phosphoribosylformimino-5-aminoimidazole carboxamide ribotide isomerase: hisA (HB780_26050).
5. N-(5'-Phospho-D-1'-ribulosylformimino)-5-amino-1-(5''-phospho-D-ribosyl)-4-imidazolecarboxamide => D-erythro-1-(Imidazol-4-yl)glycerol 3-phosphate. N-(5'-Phospho-D-1'-ribulosylformimino)-5-amino-1-(5''-phospho-D-ribosyl)-4-imidazolecarboxamide + L-Glutamine <=> D-erythro-1-(Imidazol-4-yl)glycerol 3-phosphate + 1-(5'-Phosphoribosyl)-5-amino-4-imidazolecarboxamide + L-Glutamate (R04558, EC 4.3.2.10). Catalysed by imidazole glycerol-phosphate synthase subunit HisF: hisF (HB780_26045); imidazole glycerol-phosphate synthase subunit HisH: hisH (HB780_26055).
6. D-erythro-1-(Imidazol-4-yl)glycerol 3-phosphate => 3-(Imidazol-4-yl)-2-oxopropyl phosphate. D-erythro-1-(Imidazol-4-yl)glycerol 3-phosphate <=> 3-(Imidazol-4-yl)-2-oxopropyl phosphate + H2O (R03457, EC 4.2.1.19). Catalysed by imidazoleglycerol-phosphate dehydratase: hisB (HB780_26065).
7. 3-(Imidazol-4-yl)-2-oxopropyl phosphate => L-Histidinol phosphate. L-Histidinol phosphate + 2-Oxoglutarate <=> 3-(Imidazol-4-yl)-2-oxopropyl phosphate + L-Glutamate (R03243, EC 2.6.1.9). Catalysed by histidinol-phosphate aminotransferase: HB780_23355, HB780_31450.
8. L-Histidinol phosphate => L-Histidinol. L-Histidinol phosphate + H2O <=> L-Histidinol + Orthophosphate (R03013, EC 3.1.3.15). Catalysed by histidinol-phosphatase (PHP family): HB780_10295; histidinol-phosphatase: hisN (HB780_21735).
9. L-Histidinol => L-Histidinal. L-Histidinol + NAD+ <=> L-Histidinal + NADH + H+ (R03012, EC 1.1.1.23). Catalysed by histidinol dehydrogenase: hisD (HB780_22645).
10. L-Histidinal => L-Histidine. L-Histidinal + H2O + NAD+ <=> L-Histidine + NADH + H+ (R01163, EC 1.1.1.23). Catalysed by histidinol dehydrogenase: hisD.

[Shikimate pathway, phosphoenolpyruvate + erythrose-4P => chorismate (module M00022, complete in this genome)]
1. Phosphoenolpyruvate + D-Erythrose 4-phosphate => 2-Dehydro-3-deoxy-D-arabino-heptonate 7-phosphate. Phosphoenolpyruvate + D-Erythrose 4-phosphate + H2O <=> 2-Dehydro-3-deoxy-D-arabino-heptonate 7-phosphate + Orthophosphate (R01826, EC 2.5.1.54). Catalysed by 3-deoxy-7-phosphoheptulonate synthase: HB780_30610.
2. 2-Dehydro-3-deoxy-D-arabino-heptonate 7-phosphate => 3-Dehydroquinate. 2-Dehydro-3-deoxy-D-arabino-heptonate 7-phosphate <=> 3-Dehydroquinate + Orthophosphate (R03083, EC 4.2.3.4). Catalysed by 3-dehydroquinate synthase: HB780_23430.
3. 3-Dehydroquinate => 3-Dehydroshikimate. 3-Dehydroquinate <=> 3-Dehydroshikimate + H2O (R03084, EC 4.2.1.10). Catalysed by 3-dehydroquinate dehydratase II: aroQ (HB780_11235), aroQ (HB780_13975).
4. 3-Dehydroshikimate => Shikimate. Shikimate + NADP+ <=> 3-Dehydroshikimate + NADPH + H+ (R02413, EC 1.1.1.25). Catalysed by shikimate dehydrogenase: HB780_25835.
5. Shikimate => Shikimate 3-phosphate. ATP + Shikimate <=> ADP + Shikimate 3-phosphate (R02412, EC 2.7.1.71). Catalysed by shikimate kinase: HB780_23435.
6. Shikimate 3-phosphate => 5-O-(1-Carboxyvinyl)-3-phosphoshikimate. Phosphoenolpyruvate + Shikimate 3-phosphate <=> Orthophosphate + 5-O-(1-Carboxyvinyl)-3-phosphoshikimate (R03460, EC 2.5.1.19). Catalysed by 3-phosphoshikimate 1-carboxyvinyltransferase: aroA (HB780_26260), HB780_30000.
7. 5-O-(1-Carboxyvinyl)-3-phosphoshikimate => Chorismate. 5-O-(1-Carboxyvinyl)-3-phosphoshikimate <=> Chorismate + Orthophosphate (R01714, EC 4.2.3.5). Catalysed by chorismate synthase: aroC (HB780_30215).

[Ornithine biosynthesis, glutamate => ornithine (module M00028, complete in this genome)]
1. L-Glutamate => N-Acetyl-L-glutamate. Acetyl-CoA + L-Glutamate <=> CoA + N-Acetyl-L-glutamate (R00259, EC 2.3.1.1). Catalysed by glutamate N-acetyltransferase / amino-acid N-acetyltransferase: argJ (HB780_23125).
2. N-Acetyl-L-glutamate => N-Acetyl-L-glutamate 5-phosphate. ATP + N-Acetyl-L-glutamate <=> ADP + N-Acetyl-L-glutamate 5-phosphate (R02649, EC 2.7.2.8). Catalysed by acetylglutamate kinase: argB (HB780_28300).
3. N-Acetyl-L-glutamate 5-phosphate => N-Acetyl-L-glutamate 5-semialdehyde. N-Acetyl-L-glutamate 5-semialdehyde + Orthophosphate + NADP+ <=> N-Acetyl-L-glutamate 5-phosphate + NADPH + H+ (R03443, EC 1.2.1.38). Catalysed by N-acetyl-gamma-glutamyl-phosphate reductase: argC (HB780_32400).
4. N-Acetyl-L-glutamate 5-semialdehyde => N-Acetylornithine. N-Acetylornithine + 2-Oxoglutarate <=> N-Acetyl-L-glutamate 5-semialdehyde + L-Glutamate (R02283, EC 2.6.1.11). Catalysed by acetylornithine/N-succinyldiaminopimelate aminotransferase: HB780_28590.
5. N-Acetylornithine => L-Ornithine. N-Acetylornithine + H2O <=> Acetate + L-Ornithine (R00669, EC 3.5.1.16). Catalysed by acetylornithine deacetylase: argE (HB780_10150), HB780_10585, HB780_11040. Alternatively: N-Acetylornithine + L-Glutamate <=> L-Ornithine + N-Acetyl-L-glutamate (R02282, EC 2.3.1.35). Catalysed by glutamate N-acetyltransferase / amino-acid N-acetyltransferase: argJ.

[Glycolysis, core module involving three-carbon compounds (module M00002, complete in this genome)]
1. Glycerone phosphate <=> D-Glyceraldehyde 3-phosphate. D-Glyceraldehyde 3-phosphate <=> Glycerone phosphate (R01015, EC 5.3.1.1). Catalysed by triosephosphate isomerase (TIM): HB780_15985.
2. D-Glyceraldehyde 3-phosphate <=> 3-Phospho-D-glyceroyl phosphate. D-Glyceraldehyde 3-phosphate + Orthophosphate + NAD+ <=> 3-Phospho-D-glyceroyl phosphate + NADH + H+ (R01061, EC 1.2.1.12). Catalysed by glyceraldehyde 3-phosphate dehydrogenase (phosphorylating): gap (HB780_21280).
3. 3-Phospho-D-glyceroyl phosphate <=> 3-Phospho-D-glycerate. ATP + 3-Phospho-D-glycerate <=> ADP + 3-Phospho-D-glyceroyl phosphate (R01512, EC 2.7.2.3). Catalysed by phosphoglycerate kinase: HB780_21295.
4. 3-Phospho-D-glycerate <=> 2-Phospho-D-glycerate. 2-Phospho-D-glycerate <=> 3-Phospho-D-glycerate (R01518, EC 5.4.2.11). Catalysed by 2,3-bisphosphoglycerate-dependent phosphoglycerate mutase: HB780_00325, HB780_05705, HB780_26845.
5. 2-Phospho-D-glycerate <=> Phosphoenolpyruvate. 2-Phospho-D-glycerate <=> Phosphoenolpyruvate + H2O (R00658, EC 4.2.1.11). Catalysed by enolase 1/2/3: eno (HB780_15355).
6. Phosphoenolpyruvate => Pyruvate. ATP + Pyruvate <=> ADP + Phosphoenolpyruvate (R00200, EC 2.7.1.40). Catalysed by pyruvate kinase: pyk (HB780_21490).

[Threonine biosynthesis, aspartate => homoserine => threonine (module M00018, complete in this genome)]
1. L-Aspartate => 4-Phospho-L-aspartate. Reaction R00480 (HB780_23055), as in step 1 of module M00016.
2. 4-Phospho-L-aspartate => L-Aspartate 4-semialdehyde. Reaction R02291 (HB780_25695), as in step 2 of module M00016.
3. L-Aspartate 4-semialdehyde => L-Homoserine. L-Homoserine + NAD+ <=> L-Aspartate 4-semialdehyde + NADH + H+ (R01773, EC 1.1.1.3). Catalysed by homoserine dehydrogenase: HB780_15090. Alternatively: L-Homoserine + NADP+ <=> L-Aspartate 4-semialdehyde + NADPH + H+ (R01775, EC 1.1.1.3). Catalysed by homoserine dehydrogenase: HB780_15090.
4. L-Homoserine => O-Phospho-L-homoserine. ATP + L-Homoserine <=> ADP + O-Phospho-L-homoserine (R01771, EC 2.7.1.39). Catalysed by homoserine kinase type II: HB780_30325.
5. O-Phospho-L-homoserine => L-Threonine. O-Phospho-L-homoserine + H2O <=> L-Threonine + Orthophosphate (R01466, EC 4.2.3.1). Catalysed by threonine synthase: HB780_30410.

[Pentose phosphate pathway, non-oxidative phase, fructose-6P => ribose-5P (module M00007, complete in this genome)]
1. D-Fructose 6-phosphate + D-Glyceraldehyde 3-phosphate <=> D-Erythrose 4-phosphate + D-Xylulose 5-phosphate (R01067, EC 2.2.1.1). Catalysed by transketolase: HB780_11310, HB780_11315, tkt (HB780_21275).
2. D-Erythrose 4-phosphate + D-Fructose 6-phosphate <=> Sedoheptulose 7-phosphate + D-Glyceraldehyde 3-phosphate. Sedoheptulose 7-phosphate + D-Glyceraldehyde 3-phosphate <=> D-Erythrose 4-phosphate + D-Fructose 6-phosphate (R08575, EC 2.2.1.2). Catalysed by transaldolase: tal (HB780_22385).
3. Sedoheptulose 7-phosphate + D-Glyceraldehyde 3-phosphate <=> D-Ribose 5-phosphate + D-Xylulose 5-phosphate (R01641, EC 2.2.1.1). Catalysed by transketolase: HB780_11310, HB780_11315, tkt.
4. D-Xylulose 5-phosphate <=> D-Ribulose 5-phosphate. D-Ribulose 5-phosphate <=> D-Xylulose 5-phosphate (R01529, EC 5.1.3.1). Catalysed by ribulose-phosphate 3-epimerase: HB780_04815, HB780_16405.
5. D-Ribulose 5-phosphate <=> D-Ribose 5-phosphate. D-Ribose 5-phosphate <=> D-Ribulose 5-phosphate (R01056, EC 5.3.1.6). Catalysed by ribose 5-phosphate isomerase A: rpiA (HB780_16855); ribose 5-phosphate isomerase B: rpiB (HB780_02095).

[Serine biosynthesis, glycerate-3P => serine (module M00020, complete in this genome)]
1. 3-Phospho-D-glycerate <=> 3-Phosphonooxypyruvate. 3-Phospho-D-glycerate + NAD+ <=> 3-Phosphonooxypyruvate + NADH + H+ (R01513, EC 1.1.1.95). Catalysed by D-3-phosphoglycerate dehydrogenase / 2-oxoglutarate reductase: serA (HB780_03160), HB780_10660, HB780_21045.
2. 3-Phosphonooxypyruvate <=> O-Phospho-L-serine. O-Phospho-L-serine + 2-Oxoglutarate <=> 3-Phosphonooxypyruvate + L-Glutamate (R04173, EC 2.6.1.52). Catalysed by phosphoserine aminotransferase: HB780_02660, HB780_21050.
3. O-Phospho-L-serine => L-Serine. O-Phospho-L-serine + H2O <=> L-Serine + Orthophosphate (R00582, EC 3.1.3.3). Catalysed by phosphoserine phosphatase: serB (HB780_17685).

[Citrate cycle, first carbon oxidation, oxaloacetate => 2-oxoglutarate (module M00010, complete in this genome)]
1. Oxaloacetate + Acetyl-CoA => Citrate. Citrate + CoA <=> Acetyl-CoA + H2O + Oxaloacetate (R00351, EC 2.3.3.1). Catalysed by citrate synthase: gltA (HB780_15330), HB780_15940, HB780_15945.
2. Citrate => Isocitrate. Citrate <=> cis-Aconitate + H2O (R01325, EC 4.2.1.3). Catalysed by aconitate hydratase: acnA (HB780_24065). Then: Isocitrate <=> cis-Aconitate + H2O (R01900, EC 4.2.1.3). Catalysed by aconitate hydratase: acnA. Alternatively: Citrate <=> Isocitrate (R01324, EC 4.2.1.3). Catalysed by aconitate hydratase: acnA.
3. Isocitrate => 2-Oxoglutarate. Isocitrate + NADP+ <=> Oxalosuccinate + NADPH + H+ (R01899, EC 1.1.1.42). Catalysed by isocitrate dehydrogenase: HB780_16570. Then: Oxalosuccinate <=> 2-Oxoglutarate + CO2 (R00268, EC 1.1.1.42). Catalysed by isocitrate dehydrogenase: HB780_16570. Alternatively: Isocitrate + NADP+ <=> 2-Oxoglutarate + CO2 + NADPH + H+ (R00267, EC 1.1.1.42). Catalysed by isocitrate dehydrogenase: HB780_16570.

[Proline biosynthesis, glutamate => proline (module M00015, complete in this genome)]
1. L-Glutamate => L-Glutamyl 5-phosphate. ATP + L-Glutamate <=> ADP + L-Glutamyl 5-phosphate (R00239, EC 2.7.2.11). Catalysed by glutamate 5-kinase: HB780_25550.
2. L-Glutamyl 5-phosphate => L-Glutamate 5-semialdehyde. L-Glutamate 5-semialdehyde + Orthophosphate + NADP+ <=> L-Glutamyl 5-phosphate + NADPH + H+ (R03313, EC 1.2.1.41). Catalysed by glutamate-5-semialdehyde dehydrogenase: HB780_25555.
3. L-Glutamate 5-semialdehyde => (S)-1-Pyrroline-5-carboxylate. L-Glutamate 5-semialdehyde <=> (S)-1-Pyrroline-5-carboxylate + H2O (R03314). Non-enzymatic.
4. (S)-1-Pyrroline-5-carboxylate => L-Proline. L-Proline + NADP+ <=> (S)-1-Pyrroline-5-carboxylate + NADPH + H+ (R01251, EC 1.5.1.2). Catalysed by pyrroline-5-carboxylate reductase: HB780_18995.

[Arginine biosynthesis, ornithine => arginine (module M00844, complete in this genome)]
1. Carbamoyl phosphate + L-Ornithine => L-Citrulline. Carbamoyl phosphate + L-Ornithine <=> Orthophosphate + L-Citrulline (R01398, EC 2.1.3.3). Catalysed by ornithine carbamoyltransferase: argF (HB780_28595).
2. L-Citrulline + L-Aspartate => N-(L-Arginino)succinate. ATP + L-Citrulline + L-Aspartate <=> AMP + Diphosphate + N-(L-Arginino)succinate (R01954, EC 6.3.4.5). Catalysed by argininosuccinate synthase: HB780_23965, HB780_29810.
3. N-(L-Arginino)succinate => L-Arginine + Fumarate. N-(L-Arginino)succinate <=> Fumarate + L-Arginine (R01086, EC 4.3.2.1). Catalysed by argininosuccinate lyase: argH (HB780_23285).

[Cysteine biosynthesis, serine => cysteine (module M00021, complete in this genome)]
1. L-Serine => O-Acetyl-L-serine. L-Serine + Acetyl-CoA <=> O-Acetyl-L-serine + CoA (R00586, EC 2.3.1.30). Catalysed by serine O-acetyltransferase: cysE (HB780_13285), cysE (HB780_15215), cysE (HB780_22050).
2. O-Acetyl-L-serine + Hydrogen sulfide => L-Cysteine. O-Acetyl-L-serine + Hydrogen sulfide <=> L-Cysteine + Acetate (R00897, EC 2.5.1.47). Catalysed by cysteine synthase: HB780_07415, HB780_14785, cysK (HB780_27750).

[Methionine biosynthesis, aspartate => homoserine => methionine (module M00017, partly present)]
1. L-Aspartate => 4-Phospho-L-aspartate. Reaction R00480 (HB780_23055), as in step 1 of module M00016.
2. 4-Phospho-L-aspartate => L-Aspartate 4-semialdehyde. Reaction R02291 (HB780_25695), as in step 2 of module M00016.
3. L-Aspartate 4-semialdehyde => L-Homoserine. Reaction R01773 (HB780_15090), as in step 3 of module M00018. Alternatively: Reaction R01775 (HB780_15090), as in step 3 of module M00018.
4. L-Homoserine => O-Succinyl-L-homoserine. Succinyl-CoA + L-Homoserine <=> CoA + O-Succinyl-L-homoserine (R01777, EC 2.3.1.46). Catalysed by homoserine O-succinyltransferase/O-acetyltransferase: HB780_24965.
5. O-Succinyl-L-homoserine => L-Cystathionine. Reaction R03260. No gene is listed for this step.
6. From the product of step 3: L-Homoserine => O-Phospho-L-homoserine. Reaction R01771 (HB780_30325), as in step 4 of module M00018.
7. O-Phospho-L-homoserine => L-Cystathionine. Reaction R13363. No gene is listed for this step.
8. L-Cystathionine => L-Homocysteine. L-Cystathionine + H2O <=> L-Homocysteine + Ammonia + Pyruvate (R01286, EC 4.4.1.13). Catalysed by cysteine-S-conjugate beta-lyase: HB780_15190.
9. L-Homocysteine => L-Methionine. 5-Methyltetrahydrofolate + L-Homocysteine <=> Tetrahydrofolate + L-Methionine (R00946, EC 2.1.1.13). Catalysed by 5-methyltetrahydrofolate--homocysteine methyltransferase: bmt (HB780_17325), HB780_17385, metH (HB780_18320).

[Tryptophan biosynthesis, chorismate => tryptophan (module M00023, partly present)]
1. Chorismate => Anthranilate. Chorismate + Ammonia <=> Anthranilate + Pyruvate + H2O (R00985, EC 4.1.3.27). Catalysed by anthranilate synthase: HB780_19330. Alternatively: Chorismate + L-Glutamine <=> Anthranilate + Pyruvate + L-Glutamate (R00986, EC 4.1.3.27). Catalysed by anthranilate synthase: HB780_19330.
2. Anthranilate => N-(5-Phospho-D-ribosyl)anthranilate. N-(5-Phospho-D-ribosyl)anthranilate + Diphosphate <=> Anthranilate + 5-Phospho-alpha-D-ribose 1-diphosphate (R01073, EC 2.4.2.18). Catalysed by anthranilate phosphoribosyltransferase: trpD (HB780_15910).
3. N-(5-Phospho-D-ribosyl)anthranilate => 1-(2-Carboxyphenylamino)-1-deoxy-D-ribulose 5-phosphate. Reaction R03509. No gene is listed for this step.
4. 1-(2-Carboxyphenylamino)-1-deoxy-D-ribulose 5-phosphate => Indoleglycerol phosphate. 1-(2-Carboxyphenylamino)-1-deoxy-D-ribulose 5-phosphate <=> Indoleglycerol phosphate + CO2 + H2O (R03508, EC 4.1.1.48). Catalysed by indole-3-glycerol phosphate synthase: trpC (HB780_15915).
5. Indoleglycerol phosphate => L-Tryptophan. L-Serine + Indoleglycerol phosphate <=> L-Tryptophan + D-Glyceraldehyde 3-phosphate + H2O (R02722, EC 4.2.1.20). Catalysed by tryptophan synthase alpha chain: HB780_25935; tryptophan synthase beta chain: trpB (HB780_25930).

[Phenylalanine biosynthesis, chorismate => phenylpyruvate => phenylalanine (module M00024, partly present)]
1. Chorismate <=> Prephenate (R01715, EC 5.4.99.5). Catalysed by chorismate mutase: HB780_24160.
2. Prephenate => Phenylpyruvate. Prephenate <=> Phenylpyruvate + H2O + CO2 (R01373, EC 4.2.1.51, 4.2.1.91). Catalysed by cyclohexadienyl dehydratase: HB780_03395; prephenate dehydratase: HB780_26440.
3. Phenylpyruvate => L-Phenylalanine. L-Phenylalanine + 2-Oxoglutarate <=> Phenylpyruvate + L-Glutamate (R00694, EC 2.6.1.1, 2.6.1.9). Catalysed by aspartate aminotransferase: HB780_03590, HB780_18935; histidinol-phosphate aminotransferase: HB780_23355, HB780_31450.

[Isoleucine biosynthesis, pyruvate => 2-oxobutanoate (module M00535, partly present)]
1. Pyruvate => (R)-2-Methylmalate. Reaction R07399. No gene is listed for this step.
2. (R)-2-Methylmalate => 2-Methylmaleate. (R)-2-Methylmalate <=> 2-Methylmaleate + H2O (R03896, EC 4.2.1.35). Catalysed by 3-isopropylmalate/(R)-2-methylmalate dehydratase large subunit: leuC (HB780_24225); 3-isopropylmalate/(R)-2-methylmalate dehydratase small subunit: leuD (HB780_25660).
3. 2-Methylmaleate => D-erythro-3-Methylmalate. 2-Methylmaleate + H2O <=> D-erythro-3-Methylmalate (R03898, EC 4.2.1.35). Catalysed by 3-isopropylmalate/(R)-2-methylmalate dehydratase large subunit: leuC; 3-isopropylmalate/(R)-2-methylmalate dehydratase small subunit: leuD.
4. D-erythro-3-Methylmalate => 2-Oxobutanoate. 2-Oxobutanoate + CO2 + NADH + H+ <=> D-erythro-3-Methylmalate + NAD+ (R00994, EC 1.1.1.85). Catalysed by 3-isopropylmalate dehydrogenase: leuB (HB780_25670).

[Further reactions]
N-Acetyl-L-citrulline => L-Citrulline. N-Acetyl-L-citrulline + H2O <=> Acetate + L-Citrulline (R09107, EC 3.5.1.16). Catalysed by acetylornithine deacetylase: argE, HB780_10585, HB780_11040.
L-Threonine => 2-Oxobutanoate. L-Threonine <=> 2-Oxobutanoate + Ammonia (R00996, EC 4.3.1.19). Catalysed by threonine dehydratase: HB780_06345, HB780_10385, ilvA (HB780_14700), HB780_21480, HB780_24195.
L-Methionine => S-Adenosyl-L-methionine. Orthophosphate + Diphosphate + S-Adenosyl-L-methionine <=> ATP + L-Methionine + H2O (R00177, EC 2.5.1.6). Catalysed by S-adenosylmethionine synthetase: HB780_28190.
S-Adenosyl-L-homocysteine => S-Ribosyl-L-homocysteine. S-Adenosyl-L-homocysteine + H2O <=> S-Ribosyl-L-homocysteine + Adenine (R00194, EC 3.2.2.9). Catalysed by adenosylhomocysteine nucleosidase: HB780_27615.
L-Arginine => L-Ornithine + Urea. L-Arginine + H2O <=> L-Ornithine + Urea (R00551, EC 3.5.3.1). Catalysed by arginase: HB780_01010, rocF (HB780_23570).
D-arabino-Hex-3-ulose 6-phosphate <=> D-Fructose 6-phosphate (R05339, EC 5.3.1.27). Catalysed by 6-phospho-3-hexuloisomerase: HB780_00785.
D-Fructose 1,6-bisphosphate <=> D-Glyceraldehyde 3-phosphate. D-Fructose 1,6-bisphosphate <=> Glycerone phosphate + D-Glyceraldehyde 3-phosphate (R01068, EC 4.1.2.13). Catalysed by fructose-bisphosphate aldolase, class I: HB780_21300; fructose-bisphosphate aldolase, class II: HB780_03555.
Prephenate => 3-(4-Hydroxyphenyl)pyruvate. Prephenate + NAD+ <=> 3-(4-Hydroxyphenyl)pyruvate + CO2 + NADH + H+ (R01728, EC 1.3.1.12). Catalysed by cyclohexadieny/prephenate dehydrogenase: HB780_23350.
3-(4-Hydroxyphenyl)pyruvate => L-Tyrosine. L-Tyrosine + 2-Oxoglutarate <=> 3-(4-Hydroxyphenyl)pyruvate + L-Glutamate (R00734, EC 2.6.1.1, 2.6.1.9). Catalysed by aspartate aminotransferase: HB780_03590, HB780_18935; histidinol-phosphate aminotransferase: HB780_23355, HB780_31450.
L-Arogenate => L-Tyrosine. L-Arogenate + NAD+ <=> L-Tyrosine + CO2 + NADH + H+ (R00732, EC 1.3.1.43). Catalysed by cyclohexadieny/prephenate dehydrogenase: HB780_23350.
L-Arogenate => L-Phenylalanine. L-Arogenate <=> L-Phenylalanine + H2O + CO2 (R00691, EC 4.2.1.51, 4.2.1.91). Catalysed by cyclohexadienyl dehydratase: HB780_03395; prephenate dehydratase: HB780_26440.
L-Serine + L-Homocysteine => L-Cystathionine. L-Serine + L-Homocysteine <=> L-Cystathionine + H2O (R01290, EC 4.2.1.22). Catalysed by cystathionine beta-synthase: HB780_12785.
D-Ribose 5-phosphate => 5-Phospho-alpha-D-ribose 1-diphosphate. ATP + D-Ribose 5-phosphate <=> AMP + 5-Phospho-alpha-D-ribose 1-diphosphate (R01049, EC 2.7.6.1). Catalysed by ribose-phosphate pyrophosphokinase: HB780_19035.
Pyruvate => Oxaloacetate. ATP + Pyruvate + HCO3- <=> ADP + Orthophosphate + Oxaloacetate (R00344, EC 6.4.1.1). Catalysed by pyruvate carboxylase: pyc (HB780_25215).
3-Methyl-2-oxobutanoic acid => alpha-Isopropylmalate. alpha-Isopropylmalate + CoA <=> Acetyl-CoA + 3-Methyl-2-oxobutanoic acid + H2O (R01213, EC 2.3.3.13). Catalysed by 2-isopropylmalate synthase: HB780_13725, leuA (HB780_19275), HB780_31755.
alpha-Isopropylmalate => (2R,3S)-3-Isopropylmalate. (2R,3S)-3-Isopropylmalate <=> alpha-Isopropylmalate (R10170, EC 4.2.1.33). Catalysed by 3-isopropylmalate/(R)-2-methylmalate dehydratase large subunit: leuC; 3-isopropylmalate/(R)-2-methylmalate dehydratase small subunit: leuD.
(2R,3S)-3-Isopropylmalate => 4-Methyl-2-oxopentanoate. (2R,3S)-3-Isopropylmalate + NAD+ <=> 4-Methyl-2-oxopentanoate + CO2 + NADH + H+ (R10052, EC 1.1.1.85). Catalysed by 3-isopropylmalate dehydrogenase: leuB.
L-Aspartate <=> Oxaloacetate. L-Aspartate + 2-Oxoglutarate <=> Oxaloacetate + L-Glutamate (R00355, EC 2.6.1.1). Catalysed by aspartate aminotransferase: HB780_03590, HB780_18935.
L-Glutamate => L-Glutamine. ATP + L-Glutamate + Ammonia <=> ADP + Orthophosphate + L-Glutamine (R00253, EC 6.3.1.2). Catalysed by glutamine synthetase: glnT (HB780_09410), glnA (HB780_15685), HB780_18210, HB780_28695, HB780_29245, HB780_31380.
L-Glutamine => L-Glutamate. 2 L-Glutamate + NADP+ <=> L-Glutamine + 2-Oxoglutarate + NADPH + H+ (R00114, EC 1.4.1.13). Catalysed by glutamate synthase (NADPH) large chain: gltB (HB780_21695); glutamate synthase (NADPH) small chain: HB780_21690.
L-Threonine <=> Glycine. L-Threonine <=> Glycine + Acetaldehyde (R00751, EC 4.1.2.48). Catalysed by threonine aldolase: HB780_21700.
Glycine <=> L-Serine. 5,10-Methylenetetrahydrofolate + Glycine + H2O <=> Tetrahydrofolate + L-Serine (R00945, EC 2.1.2.1). Catalysed by glycine hydroxymethyltransferase: HB780_32215.
L-Serine => Pyruvate. L-Serine <=> Pyruvate + Ammonia (R00220, EC 4.3.1.17, 4.3.1.19). Catalysed by L-serine dehydratase: HB780_16125; threonine dehydratase: HB780_06345, HB780_10385, ilvA, HB780_21480, HB780_24195.
L-Ornithine => L-Proline. L-Ornithine <=> L-Proline + Ammonia (R00671, EC 4.3.1.12). Catalysed by ornithine cyclodeaminase: HB780_11865.
(S)-1-Pyrroline-5-carboxylate => L-Proline. L-Proline + NAD+ <=> (S)-1-Pyrroline-5-carboxylate + NADH + H+ (R01248, EC 1.5.1.2). Catalysed by pyrroline-5-carboxylate reductase: HB780_18995.
O-Phospho-L-serine => L-Cysteine. O-Phospho-L-serine + Hydrogen sulfide <=> L-Cysteine + Orthophosphate (R07274, EC 2.5.1.47). Catalysed by cysteine synthase: HB780_07415, HB780_14785, cysK.
L-Phenylalanine => L-Tyrosine. Tetrahydrobiopterin + L-Phenylalanine + Oxygen <=> Dihydrobiopterin + L-Tyrosine + H2O (R01795, EC 1.14.16.1). Catalysed by phenylalanine-4-hydroxylase: HB780_11210.
L-Histidinol => L-Histidine. L-Histidinol + 2 NAD+ + H2O <=> L-Histidine + 2 NADH + 2 H+ (R01158, EC 1.1.1.23). Catalysed by histidinol dehydrogenase: hisD.
L-Leucine <=> 4-Methyl-2-oxopentanoate. L-Leucine + 2-Oxoglutarate <=> 4-Methyl-2-oxopentanoate + L-Glutamate (R01090, EC 2.6.1.42). Catalysed by branched-chain amino acid aminotransferase: HB780_04425, HB780_30910.

[Modules complete in this genome]
Valine/isoleucine biosynthesis, pyruvate => valine / 2-oxobutanoate => isoleucine (M00019)
Serine biosynthesis, glycerate-3P => serine (M00020)
Cysteine biosynthesis, serine => cysteine (M00021)
Shikimate pathway, phosphoenolpyruvate + erythrose-4P => chorismate (M00022)
Histidine biosynthesis, PRPP => histidine (M00026)
Ornithine biosynthesis, glutamate => ornithine (M00028)
Citrate cycle, first carbon oxidation, oxaloacetate => 2-oxoglutarate (M00010)
Glycolysis, core module involving three-carbon compounds (M00002)
PRPP biosynthesis, ribose-5P => PRPP (M00005)
Pentose phosphate pathway, non-oxidative phase, fructose-6P => ribose-5P (M00007)
Proline biosynthesis, glutamate => proline (M00015)
Lysine biosynthesis, succinyl-DAP pathway, aspartate => lysine (M00016)
Threonine biosynthesis, aspartate => homoserine => threonine (M00018)
Isoleucine biosynthesis, threonine => 2-oxobutanoate => isoleucine (M00570)
Leucine biosynthesis, 2-oxoisovalerate => 2-oxoisocaproate (M00432)
Arginine biosynthesis, ornithine => arginine (M00844)
